AGORA2 Cutibacterium acnes HL050PA2: genome-scale metabolic model of Cutibacterium acnes HL050PA2 (version 2.01)
AGORA2 reconstructs the metabolism of human-associated microbes: drafts from KBase/ModelSEED refined with the DEMETER pipeline (Heinken et al. 2023, PMID 36658342).

The model has 2336 reactions, 2129 metabolites and 1112 genes. Metabolites by compartment: cytosol 1675, extracellular space 454.

Subsystems (reactions, genes):
- Exchange/demand reaction: 474, 112
- Transport, extracellular: 462, 119
- Drug metabolism: 171, 2
- Glycerophospholipid metabolism: 161, 64
- Fatty acid synthesis: 117, 11
- Nucleotide interconversion: 71, 45
- Cell wall biosynthesis: 52, 28
- Xenobiotics metabolism: 33, 24
- Glycolysis/gluconeogenesis: 32, 49
- Folate metabolism: 30, 30
- Valine, leucine, and isoleucine metabolism: 29, 22
- Vitamin B12 metabolism: 27, 26
- Arginine and proline metabolism: 26, 30
- Reactions with no subsystem: 23, 53
- Citric acid cycle: 21, 28
- Pentose phosphate pathway: 21, 29
- Ubiquinone and other terpenoid-quinone biosynthesis: 20, 10
- Fructose and mannose metabolism: 19, 45
- Pentose and glucuronate interconversions: 18, 27
- Peptide metabolism: 18, 5
- Flavonoid, isoflavonoid, and polyphenol metabolism: 18, 18
- Histidine metabolism: 18, 22
- Terpenoid backbone biosynthesis: 18, 17
- Methionine and cysteine metabolism: 17, 21
- Pyruvate metabolism: 17, 23
- Aminosugar metabolism: 17, 24
- Glycine, serine, alanine, and threonine metabolism: 17, 27
- Pyrimidine catabolism: 16, 17
- NAD metabolism: 16, 23
- Starch and sucrose metabolism: 15, 20
- Lysine metabolism: 14, 17
- Thiamine metabolism: 14, 22
- Phenylalanine metabolism: 14, 19
- Purine catabolism: 13, 13
- Vitamin B2 metabolism: 13, 11
- Vitamin B6 metabolism: 12, 16
- Miscellaneous: 12, 18
- Propanoate metabolism: 11, 16
- Tyrosine metabolism: 11, 20
- Purine synthesis: 11, 10
- Alanine and aspartate metabolism: 11, 13
- CoA synthesis: 10, 11
- Tryptophan metabolism: 10, 13
- Pyrimidine synthesis: 10, 12
- Heme synthesis: 10, 11
- Glutamate metabolism: 10, 14
- Inositol phosphate metabolism: 9, 12
- Urea cycle: 9, 10
- Biotin metabolism: 8, 5
- Sphingolipid metabolism: 8, 5
- Galactose metabolism: 8, 13
- Sulfur metabolism: 6, 9
- N-glycan degradation: 6, 7
- Glutathione metabolism: 5, 9
- Unassigned: 5, 17
- Glyoxylate and dicarboxylate metabolism: 4, 2
- Beta-alanine metabolism: 4, 7
- Fatty acid oxidation: 4, 5
- Nucleotide salvage pathway: 4, 7
- Phenylpropanoid biosynthesis: 4, 2
- Cholesterol metabolism: 4, 3
- Zeatin biosynthesis: 3, 3
- Plant polysaccharide degradation: 3, 4
- Nucleotide sugar metabolism: 3, 5
- Squalene and cholesterol synthesis: 3, 5
- Methane metabolism: 3, 2
- Others: 3, 13
- Isoquinoline alkaloid biosynthesis: 3, 3
- Aminobenzoate degradation: 2, 5
- Butanoate metabolism: 2, 1
- Atrazine degradation: 2, 2
- Oxidative phosphorylation: 2, 6
- Cyanoamino acid metabolism: 2, 5
- Benzoate degradation: 2, 2
- Nicotine degradation: 2, 2
- tRNA Charging: 2, 3
- Lipopolysaccharide biosynthesis: 2, 3
- Tetrahydrobiopterin metabolism: 2, 2
- Xylene degradation: 2, 1
- Limonene and pinene degradation: 2, 2
- Vitamin A metabolism: 2, 6
- ROS detoxification: 2, 6
- Carbon fixation pathways in prokaryotes: 1, 1
- Ether lipid metabolism: 1, 1
- Stilbene, coumarine and lignin synthesis: 1, 2
- C5-branched dibasic acid metabolism: 1, 2
- Toluene degradation: 1, 1
- Bile acid metabolism: 1, 1
- Alkaloid synthesis: 1, 1
- Heparan sulfate degradation: 1, 1
- Geraniol degradation: 1, 2
- Glycosphingolipid metabolism: 1, 2
- Ascorbate and aldarate metabolism: 1, 2
- Histone phosphorylation: 1, 2
- Primary amine metabolism: 1, 1
- Nitrogen metabolism: 1, 1
- Oxalate metabolism: 1, 2
- Carbon fixation in photosynthetic organisms: 1, 1
- Taurine and hypotaurine metabolism: 1, 2
- CoA catabolism: 1, 1
- Bile acid synthesis: 1, 5